Purine synthesis in an organism or community that the file does not name
Subsystem of M_tuberculosis_iNJ661m (ankueken/network_reduction_by_balanced_complexes), a genome-scale metabolic model of an organism or community that the file does not name. It holds 4 reactions.
The model file names no subsystems; reactions are grouped by the subsystem or pathway that their identifiers have in BiGG, VMH, KEGG or MetaCyc, so a group may be only a fragment of its pathway.

1. Adenosine kinase
   Adenosine + GTP C10H12N5O14P3 → AMP C10H12N5O7P + GDP C10H12N5O11P2 + H+  (cytosol)

2. Adenosine kinase
   Adenosine + DGTP C10H12N5O13P3 → AMP C10H12N5O7P + DGDP C10H12N5O10P2 + H+  (cytosol)

3. PRASCS_f
   5-amino-1-(5-phospho-D-ribosyl)imidazole-4-carboxylate + L-Aspartate + ATP C10H12N5O13P3 → (S)-2-[5-Amino-1-(5-phospho-D-ribosyl)imidazole-4-carboxamido]succinate + ADP C10H12N5O10P2 + H+ + Phosphate  (cytosol)

4. PRASCS_b
   (S)-2-[5-Amino-1-(5-phospho-D-ribosyl)imidazole-4-carboxamido]succinate + ADP C10H12N5O10P2 + H+ + Phosphate → 5-amino-1-(5-phospho-D-ribosyl)imidazole-4-carboxylate + L-Aspartate + ATP C10H12N5O13P3  (cytosol)